Anaplerotic Reactions in an organism or community that the file does not name
Subsystem of 1357 (emmaatlls/git_repository_emma), a genome-scale metabolic model of an organism or community that the file does not name. It holds 7 reactions and 10 genes.
The model file names no subsystems; reactions are grouped by the subsystem or pathway that their identifiers have in BiGG, VMH, KEGG or MetaCyc, so a group may be only a fragment of its pathway.

- Isocitrate => Glyoxylate + Succinate in the cytosol. Isocitrate lyase (EC 4.1.3.1), encoded by DGOLGJ_00930.
- Acetyl-CoA + Glyoxylate + H2O => CoA + H+ + L-Malate in the cytosol. Malate synthase (EC 2.3.3.9), encoded by DGOLGJ_03053.
- L-Malate + NADP+ => CO2 + NADPH + Pyruvate in the cytosol. Malic enzyme (NADP) (EC 1.1.1.40), encoded by DGOLGJ_03955.
- H2O + Diphosphate => H+ + 2 Phosphate in the cytosol. Inorganic diphosphatase (EC 3.6.1.1), encoded by DGOLGJ_02246 or DGOLGJ_02802 or DGOLGJ_03727 or DGOLGJ_04658 or DGOLGJ_04974.
- H2O + Inorganic triphosphate => H+ + Phosphate + Diphosphate in the cytosol. Inorganic triphosphatase (EC 3.6.1.25), encoded by DGOLGJ_02246 or DGOLGJ_03727.
- CO2 + H2O + Phosphoenolpyruvate => H+ + Oxaloacetate + Phosphate in the cytosol. Phosphoenolpyruvate carboxylase (EC 4.1.1.31), encoded by DGOLGJ_04596.
- ATP + Oxaloacetate => ADP + CO2 + Phosphoenolpyruvate in the cytosol. Phosphoenolpyruvate carboxykinase (EC 4.1.1.49), encoded by DGOLGJ_03780.

Genes: DGOLGJ_00930, DGOLGJ_03053, DGOLGJ_03955, DGOLGJ_02246, DGOLGJ_02802, DGOLGJ_03727, DGOLGJ_04658, DGOLGJ_04974, DGOLGJ_04596, DGOLGJ_03780